Heme synthesis in Escherichia coli D9
Subsystem of AGORA2 Escherichia coli D9, a genome-scale metabolic model of Escherichia coli D9, version 2.01. It holds 9 reactions and 8 genes.

1. Ferrochelatase, Cytosol
   Fe2+ + Protoporphyrin => 2 proton + Protoheme  (cytosol)
   Genes: SSJG_RS06220

2. Heme O synthase, EC 2.5.1.-
   Farnesyl diphosphate + Water + Protoheme => Heme O + Diphosphate  (cytosol)
   Genes: SSJG_RS06435

3. glutamate-1-semialdehyde aminotransferase, EC 5.4.3.8
   L-Glutamate 1-semialdehyde <=> 5-Amino-4-oxopentanoate  (cytosol)
   Genes: SSJG_RS00645

4. Porphobilinogen Synthase, EC 4.2.1.24
   2 5-Amino-4-oxopentanoate => 2 Water + proton + Porphobilinogen  (cytosol)
   Genes: SSJG_RS06720

5. Hydroxymethylbilane Synthase, EC 2.5.1.61, 4.3.1.8
   Water + 4 Porphobilinogen => Hydroxymethylbilane + 4 Ammonium  (cytosol)
   Genes: SSJG_RS01300

6. Uroporphyrinogen-Iii Synthase, EC 4.2.1.75
   Hydroxymethylbilane => Water + Uroporphyrinogen III  (cytosol)
   Genes: SSJG_RS01295

7. Uroporphyrinogen Decarboxylase (Uroporphyrinogen Iii), EC 4.1.1.37
   4 proton + Uroporphyrinogen III => 4 Carbon dioxide + Coproporphyrinogen III  (cytosol)
   Genes: SSJG_RS00210

8. Coproporphyrinogen Oxidase (O2 Required), EC 1.3.3.3
   Coproporphyrinogen III + 2 proton + O2 => 2 Carbon dioxide + 2 Water + Protoporphyrinogen IX  (cytosol)
   Genes: SSJG_RS20885

9. uroporphyrinogen decarboxylase (uroporphyrinogen I), EC 4.1.1.37
   UroporphyrinogenI + 4 proton => 4 Carbon dioxide + Coproporphyrinogen I  (cytosol)
   Genes: SSJG_RS00210